Cardiolipin Biosynthesis CL(a-15:0/20:0/22:0/23:0) (SMP0328736)

Organism: Mus musculus
Category: Metabolite Pathway / Metabolic

Description:
Cardiolipin (CL) is an important component of the inner mitochondrial membrane where it constitutes about 20% of the total lipid composition. It is essential for the optimal function of numerous enzymes that are involved in mitochondrial energy metabolism (Wikipedia). Cardiolipin biosynthesis occurs mainly in the mitochondria, but there also exists an alternative synthesis route for CDP-diacylglycerol that takes place in the endoplasmic reticulum. This second route may supplement this pathway. All membrane-localized enzymes are coloured dark green in the image. First, dihydroxyacetone phosphate (or glycerone phosphate) from glycolysis is used by the cytosolic enzyme glycerol-3-phosphate dehydrogenase [NAD(+)] to synthesize sn-glycerol 3-phosphate. Second, the mitochondrial outer membrane enzyme glycerol-3-phosphate acyltransferase esterifies an acyl-group to the sn-1 position of sn-glycerol 3-phosphate to form 1-acyl-sn-glycerol 3-phosphate (lysophosphatidic acid or LPA). Third, the enzyme 1-acyl-sn-glycerol-3-phosphate acyltransferase converts LPA into phosphatidic acid (PA or 1,2-diacyl-sn-glycerol 3-phosphate) by esterifying an acyl-group to the sn-2 position of the glycerol backbone. PA is then transferred to the inner mitochondrial membrane to continue cardiolipin synthesis. Fourth, magnesium-dependent phosphatidate cytidylyltransferase catalyzes the conversion of PA into CDP-diacylglycerol. Fifth, CDP-diacylglycerol--glycerol-3-phosphate 3-phosphatidyltransferase synthesizes phosphatidylglycerophosphate (PGP). Sixth, phosphatidylglycerophosphatase and protein-tyrosine phosphatase dephosphorylates PGP to form phosphatidylglycerol (PG). Last, cardiolipin synthase catalyzes the synthesis of cardiolipin by transferring a phosphatidyl group from a second CDP-diacylglycerol to PG. It requires a divalent metal cation cofactor.

Reactions among these elements:
1. Dihydroxyacetone phosphate + NADH => Glycerol 3-phosphate + NAD; catalyst: Glycerol-3-phosphate dehydrogenase [NAD(+)], cytoplasmic (Gpd1)

Proteins:
Glycerol-3-phosphate dehydrogenase [NAD(+)], cytoplasmic (Gpd1, P13707); Glycerol-3-phosphate dehydrogenase [NAD(+)], cytoplasmic (Gpd1, Q5DTS5); 1-Acyl-sn-glycerol-3-phosphate acyltransferase epsilon (Agpat5, Q9D1E8); 1-acyl-sn-glycerol-3-phosphate acyltransferase epsilon (Agpat5, Q8CGN6); Phosphatidate cytidylyltransferase 2 (Cds2, Q99L43); Phosphatidate cytidylyltransferase 2 (Cds2, Q6NSU1); CDP-diacylglycerol--glycerol-3-phosphate 3-phosphatidyltransferase, mitochondrial (Pgs1, Q8BHF7); CDP-diacylglycerol--glycerol-3-phosphate 3-phosphatidyltransferase, mitochondrial (Pgs1, Q8R4R7); Phosphatidylglycerophosphatase and protein-tyrosine phosphatase 1 (Ptpmt1, Q66GT5); Phosphatidylglycerophosphatase and protein-tyrosine phosphatase 1 (Ptpmt1, Q9D622); Glycerol-3-phosphate acyltransferase; Cardiolipin synthase

Genes in the diagram:
Gpam, Crls1

Metabolites:
Anteisopentadecanoyl-CoA; Coenzyme A; Cytidine monophosphate; Cytidine triphosphate; Dihydroxyacetone phosphate; Eicosanoyl-CoA; Glycerol 3-phosphate; Hydrogen Ion; NAD; NADH; PG(16:0/16:0); Phosphate; Pyrophosphate; Water

References:
PMID 3027100, PMID 3755721, PMID 3015943, PMID 1721057, PMID 16682971, PMID 16141072